One subsystem of Aquifex aeolicus VF5 SEED model (Fxe/biomodels), a genome-scale metabolic model of Aquifex aeolicus VF5: 11 reactions and 10 genes.

- H2O + ATP + Pyruvate => Phosphate + AMP + Phosphoenolpyruvate + H+ in the cytosol. ATP:pyruvate,water phosphotransferase (EC 2.7.9.2), encoded by peg.1483.
- 2-Phospho-D-glycerate <=> H2O + Phosphoenolpyruvate in the cytosol. 2-Phospho-D-glycerate hydro-lyase (EC 4.2.1.11), encoded by peg.353.
- 2-Phospho-D-glycerate <=> 3-Phosphoglycerate in the cytosol. 2-Phospho-D-glycerate 2,3-phosphomutase (EC 5.4.2.1), encoded by (peg.1381) or (peg.395).
- ATP + H+ + 3-Phosphoglycerate <=> ADP + 1,3-Bisphospho-D-glycerate in the cytosol. ATP:3-phospho-D-glycerate 1-phosphotransferase (EC 2.7.2.3), encoded by peg.94.
- NAD + Phosphate + Glyceraldehyde3-phosphate <=> NADH + 1,3-Bisphospho-D-glycerate in the cytosol. D-Glyceraldehyde-3-phosphate:NAD+ oxidoreductase (dephosphorylating) (EC 1.2.1.12), encoded by peg.739.
- D-glucose-6-phosphate <=> D-fructose-6-phosphate in the cytosol. D-Glucose-6-phosphate ketol-isomerase (EC 5.3.1.9), encoded by peg.530.
- ATP + D-fructose-6-phosphate <=> ADP + D-fructose-1,6-bisphosphate in the cytosol. ATP:D-fructose-6-phosphate 1-phosphotransferase (EC 2.7.1.11), encoded by peg.1186.
- D-fructose-1,6-bisphosphate <=> Glycerone-phosphate + Glyceraldehyde3-phosphate in the cytosol. D-Fructose-1,6-bisphosphate D-glyceraldehyde-3-phosphate-lyase (EC 4.1.2.13), encoded by peg.975.
- Glyceraldehyde3-phosphate <=> Glycerone-phosphate in the cytosol. D-Glyceraldehyde-3-phosphate ketol-isomerase (EC 5.3.1.1), encoded by peg.261.
- beta-D-Glucose 6-phosphate <=> D-fructose-6-phosphate in the cytosol. beta-D-Glucose 6-phosphate ketol-isomerase (EC 5.3.1.9), encoded by peg.530.
- D-glucose-6-phosphate <=> beta-D-Glucose 6-phosphate in the cytosol. glucose-6-phosphate isomerase (EC 5.3.1.9), encoded by peg.530.

Genes: peg.1483, peg.353, peg.1381, peg.395, peg.94, peg.739, peg.261, peg.975, peg.1186, peg.530

Subsystem: Gluconeogenesis